Alanine and aspartate metabolism in Edwardsiella tarda FL6-60
Subsystem of AGORA 1.03 Edwardsiella tarda FL6-60, a genome-scale metabolic model of Edwardsiella tarda FL6-60. It holds 10 reactions and 18 genes.

1. Alanine Racemase (ALAR), EC 5.1.1.1
   L-alanine ⇌ D-alanine  (cytosol)
   Genes: 6666666.59001.peg.209

2. D-alanine--D-alanine ligase (EC 6.3.2.4) (ALAALA)
   2 D-alanine + ATP → ADP + D-Alanyl-D-alanine + proton + hydrogenphosphate  (cytosol)
   Genes: 6666666.59001.peg.3203 or 6666666.59001.peg.597

3. D-Amino acid dehydrogenase (DAAD), EC 1.4.99.1
   D-alanine + Flavin adenine dinucleotide oxidized + Water → Flavin adenine dinucleotide reduced + Ammonium + pyruvate  (cytosol)
   Genes: 6666666.59001.peg.1418

4. Argininosuccinate Lyase (ARGSL), EC 4.3.2.1
   N(omega)-(L-Arginino)succinate ⇌ L-argininium(1+) + Fumarate  (cytosol)
   Genes: 6666666.59001.peg.1931 or 6666666.59001.peg.3292

5. Argininosuccinate Synthase (ARGSS), EC 6.3.4.5
   L-aspartate(1-) + ATP + L-citrulline → AMP + N(omega)-(L-Arginino)succinate + proton + Diphosphate  (cytosol)
   Genes: 6666666.59001.peg.3293

6. Asparagine Synthase (Glutamine-Hydrolysing) (ASNS1), EC 6.3.5.4
   L-aspartate(1-) + ATP + L-glutamine + Water → AMP + L-asparagine + L-glutamate(1-) + proton + Diphosphate  (cytosol)
   Genes: 6666666.59001.peg.2465

7. L-Asparagine Amidohydrolase / Cyanoamino Acid Metabolism / Nitrogen Metabolism Ec:3.5.1.1 Ec:3.5.1.38 (r0127)
   L-asparagine + Water → L-aspartate(1-) + Ammonium  (cytosol)
   Genes: 6666666.59001.peg.1431 or 6666666.59001.peg.2052

8. asparagine synthetase (ASNS2), EC 6.3.1.1, 6.3.5.4
   L-aspartate(1-) + ATP + Ammonium → AMP + L-asparagine + proton + Diphosphate  (cytosol)
   Genes: 6666666.59001.peg.3332

9. L-aspartase (ASPT), EC 4.3.1.1
   L-aspartate(1-) → Fumarate + Ammonium  (cytosol)
   Genes: 6666666.59001.peg.172 or 6666666.59001.peg.278 or 6666666.59001.peg.3242 or 6666666.59001.peg.527

10. Aspartate Transaminase (ASPTA), EC 2.6.1.1
   2-Oxoglutarate + L-aspartate(1-) ⇌ L-glutamate(1-) + Oxaloacetate  (cytosol)
   Genes: 6666666.59001.peg.1185 or 6666666.59001.peg.1952 or 6666666.59001.peg.932